One subsystem of AGORA 1.03 Bacteroides fragilis YCH46, a genome-scale metabolic model of Bacteroides fragilis YCH46: 33 reactions and 16 genes.

- ATP + Cobinamide + H+ <-> Adenosyl cobinamide + triphosphate(5-) in the cytosol. Cobinamide adenyltransferase (EC 2.5.1.17), encoded by 6666666.58861.peg.4419 or 6666666.58861.peg.2579.
- Adenosyl cobinamide + ATP -> Adenosyl cobinamide phosphate + ADP + H+ in the cytosol. Adenosyl cobinamide kinase (EC 2.7.1.156), encoded by 6666666.58861.peg.2562.
- Adenosyl cobinamide phosphate + GTP + H+ -> Adenosine-GDP-cobinamide + Diphosphate in the cytosol. Adenosyl cobinamide phosphate guanyltransferase (EC 2.7.7.62), encoded by 6666666.58861.peg.2562.
- Adenosine-GDP-cobinamide + N1-(alpha-D-ribosyl)-5,6-dimethylbenzimidazole -> Adenosylcobalamin + GMP + H+ in the cytosol. Adenosylcobalamin 5-phosphate synthase (EC 2.7.8.26), encoded by 6666666.58861.peg.2564.
- ATP + Cob(I)alamin + H+ <-> Adenosylcobalamin + triphosphate(5-) in the cytosol. cob(I)alamin adenosyltransferase (EC 2.5.1.17), encoded by 6666666.58861.peg.4419 or 6666666.58861.peg.2579.
- Adenosyl cobinamide + GTP -> Adenosyl cobinamide phosphate + GDP + H+ in the cytosol. Adenosyl cobinamide kinase (GTP), encoded by 6666666.58861.peg.2562.
- 2 S-Adenosyl-L-methionine + Coproporphyrinogen III -> 2 CO2 + 2 5-Deoxyadenosine + 2 L-methionine + Protoporphyrinogen IX in the cytosol. Oxygen Independent coproporphyrinogen-III oxidase (EC 1.3.98.3, 1.3.99.22), encoded by 6666666.58861.peg.1980.
- 3 Fumarate + Protoporphyrinogen IX -> Protoporphyrin + 3 Succinate in the cytosol. protoporphyrinogen oxidase (anaerobic) (EC 1.3.3.4), no gene assigned.
- ATP + Cob(I)yrinate a,c diamide + H+ -> Adenosyl cobyrinate diamide + triphosphate(5-) in the cytosol. cob(I)yrinic acid a,c-diamide adenosyltransferase (EC 2.5.1.17), encoded by 6666666.58861.peg.4419 or 6666666.58861.peg.2579.
- Adenosyl cobyrinate diamide + 4 ATP + 4 L-glutamine + 4 H2O -> adenosyl-cobyric acid + 4 ADP + 4 L-glutamate(1-) + 4 H+ + 4 phosphate in the cytosol. adenosylcobyric acid synthase (glutamine-hydrolysing) (EC 6.3.5.10), encoded by 6666666.58861.peg.2568.
- adenosyl-cobyric acid + 1-Aminopropan-2-ol + ATP -> Adenosyl cobinamide + ADP + H+ + phosphate in the cytosol. adenosylcobinamide-phosphate synthase (EC 6.3.1.10), encoded by 6666666.58861.peg.2566.
- adenosyl-cobyric acid + D-1-Aminopropan-2-ol O-phosphate + ATP -> Adenosyl cobinamide phosphate + ADP + H+ + phosphate in the cytosol. adenosylcobinamide-phosphate synthase (EC 6.3.1.10), encoded by 6666666.58861.peg.2566.
- S-Adenosyl-L-methionine + Precorrin 3B -> S-Adenosyl-L-homocysteine + 3 H+ + Precorrin 4 in the cytosol. precorrin-3B C17-methyltransferase (EC 2.1.1.131), encoded by 6666666.58861.peg.2594.
- S-Adenosyl-L-methionine + Precorrin 4 -> S-Adenosyl-L-homocysteine + H+ + Precorrin 5 in the cytosol. precorrin-4 C11-methyltransferase (EC 2.1.1.133), encoded by 6666666.58861.peg.2596.
- H+ + NADPH + Precorrin 6A -> NADP+ + Precorrin 6B in the cytosol. precorrin-6A reductase (EC 1.3.1.54), encoded by 6666666.58861.peg.2597.
- 2 S-Adenosyl-L-methionine + Precorrin 6B -> 2 S-Adenosyl-L-homocysteine + CO2 + 2 H+ + Precorrin 8 in the cytosol. precorrin-6Y C5,15-methyltransferase (decarboxylating) (EC 2.1.1.132), encoded by 6666666.58861.peg.2595 or 6666666.58861.peg.2595.
- H+ + Precorrin 8 -> Hydrogenobyrinate in the cytosol. precorrin-8X methylmutase (EC 5.4.99.61), encoded by 6666666.58861.peg.2594.
- 2 ATP + 2 L-glutamine + H2O + Hydrogenobyrinate -> 2 ADP + 2 L-glutamate(1-) + H+ + Hydrogenobyrinate a,c diamide + Diphosphate in the cytosol. Hydrogenobyrinate  <=> Hydrogenobyrinate a,c diamide, encoded by 6666666.58861.peg.2580.
- N1-(5-Phospho-alpha-D-ribosyl)-5,6-dimethylbenzimidazole + H2O -> phosphate + N1-(alpha-D-ribosyl)-5,6-dimethylbenzimidazole in the cytosol. alpha-ribazole 5-phosphate phosphatase (EC 3.1.3.73), encoded by 6666666.58861.peg.2565.
- H+ + L-Threonine O-3-phosphate -> D-1-Aminopropan-2-ol O-phosphate + CO2 in the cytosol. threonine-phosphate decarboxylase, encoded by 6666666.58861.peg.2567.
- 2 S-Adenosyl-L-methionine + Uroporphyrinogen III -> 2 S-Adenosyl-L-homocysteine + dihydrosirohydrochlorin + H+ in the cytosol. uroporphyrinogen methyltransferase (EC 2.1.1.107), no gene assigned.
- S-Adenosyl-L-methionine + dihydrosirohydrochlorin -> S-Adenosyl-L-homocysteine + H+ + Precorrin 3 A in the cytosol. precorrin-2 C20-methyltransferase (EC 2.1.1.130), encoded by 6666666.58861.peg.2260.
- dihydrosirohydrochlorin + NAD+ -> H+ + NADH + sirohydrochlorin in the cytosol. sirohydrochlorin dehydrogenase (NAD) (EC 1.3.1.76), no gene assigned.
- Co2+ + sirohydrochlorin -> cobalt-precorrin 2 + H+ in the cytosol. sirohydrochlorin cobaltochelatase, irreversible, encoded by 6666666.58861.peg.2587.
- S-Adenosyl-L-methionine + cobalt-precorrin 2 -> S-Adenosyl-L-homocysteine + cobalt-precorrin 3 + H+ in the cytosol. precorrin-2 C20-methyltransferase (EC 2.1.1.151), encoded by 6666666.58861.peg.2260.
- S-Adenosyl-L-methionine + cobalt-precorrin 3 -> S-Adenosyl-L-homocysteine + cobalt-precorrin 4 in the cytosol. precorrin-3B C17-methyltransferase (EC 2.1.1.131), encoded by 6666666.58861.peg.2594.
- S-Adenosyl-L-methionine + cobalt-precorrin 4 -> S-Adenosyl-L-homocysteine + cobalt-precorrin 5 + H+ in the cytosol. precorrin-4 C11-methyltransferase (EC 2.1.1.133), encoded by 6666666.58861.peg.2596.
- S-Adenosyl-L-methionine + cobalt-precorrin 5 + H2O -> acetaldehyde + S-Adenosyl-L-homocysteine + cobalt-precorrin 6 + H+ in the cytosol. precorrin-5 C1-methyltransferase (EC 2.1.1.-), encoded by 6666666.58861.peg.2596.
- cobalt-precorrin 6 + H+ + NADPH -> cobalt-dihydro-precorrin 6 + NADP+ in the cytosol. precorrin-6A reductase (EC 1.3.1.54), encoded by 6666666.58861.peg.2597.
- 2 S-Adenosyl-L-methionine + cobalt-dihydro-precorrin 6 -> 2 S-Adenosyl-L-homocysteine + CO2 + cobalt-precorrin 8 + H+ in the cytosol. precorrin-6Y C5,15-methyltransferase (decarboxylating) (EC 2.1.1.132), encoded by 6666666.58861.peg.2595.
- cobalt-precorrin 8 <-> Cobyrinate in the cytosol. precorrin-8X methylmutase (EC 5.4.99.60), encoded by 6666666.58861.peg.2594.
- 2 ATP + Cobyrinate + 2 L-glutamine + H2O -> 2 ADP + Cob(II)yrinate a,c diamide + 2 L-glutamate(1-) + H+ + Diphosphate in the cytosol. Cob(II)yrinate a,c-diamide synthase (glutamine-hydrolysing), encoded by 6666666.58861.peg.2580.
- Fe2+ + sirohydrochlorin -> 3 H+ + Siroheme in the cytosol. sirohydrochlorin ferrochelatase (EC 4.99.1.4), no gene assigned.

Subsystem: Vitamin B12 metabolism